Xylene degradation - Bradyrhizobium sp. I71
KEGG pathway brai00622
Organism: Bradyrhizobium sp. I71 (Prokaryotes > Bacteria > Alphaproteobacteria > Bradyrhizobium)
Derived from the reference map by orthology, which does not show that the pathway is active here.
Only part of this genome's gene assignments is listed here.
Class: Metabolism > Xenobiotics biodegradation and metabolism

Reactions
4-Methylcatechol => 2-Hydroxy-5-methyl-cis,cis-muconic semialdehyde. 4-Methylcatechol + Oxygen <=> 2-Hydroxy-5-methyl-cis,cis-muconic semialdehyde (R05295, EC 1.13.11.2). Catalysed by catechol 2,3-dioxygenase: FJV43_14950.
2,3-Dihydroxytoluene => 2-Hydroxy-6-keto-2,4-heptadienoate. 2,3-Dihydroxytoluene + Oxygen <=> 2-Hydroxy-6-keto-2,4-heptadienoate (R04089, EC 1.13.11.2). Catalysed by catechol 2,3-dioxygenase: FJV43_14950.
